AGORA2 Streptococcus pneumoniae GA08825: Starch and sucrose metabolism
Organism: Streptococcus pneumoniae GA08825
19 reactions and 7 genes.

reaction | equation | compartment | EC | gene rule | PMID
AMALT1: Amylomaltase (maltotriose) | Maltose + maltotriose => D-glucose + Maltotetraose | cytosol | 2.4.1.25 | CN82_RS12940 | -
MADGBG: beta-glucosidase (methyl-alpha-D-glucoside) | H2O + alpha-Methyl-D-glucoside <=> D-glucose + methanol | cytosol | 3.2.1.21 | CN82_RS12440 or CN82_RS04530 | -
MBDGBG: beta-glucosidase | H2O + beta-Methylglucoside <=> D-glucose + methanol | cytosol | 3.2.1.21 | CN82_RS04530 or CN82_RS12440 | -
AMALT2: Amylomaltase (maltotetraose) | Maltose + Maltotetraose => D-glucose + maltopentaose | cytosol | 2.4.1.25 | CN82_RS12940 | -
AMALT3: Amylomaltase (maltopentaose) | Maltose + maltopentaose => D-glucose + Maltohexaose | cytosol | 2.4.1.25 | CN82_RS12940 | -
AMALT4: Amylomaltase (maltohexaose) | Maltose + Maltohexaose => D-glucose + maltoheptaose | cytosol | 2.4.1.25 | CN82_RS12940 | -
MLTP3: Maltodextrin phosphorylase (maltoheptaose) | maltoheptaose + phosphate <=> D-Glucose 1-phosphate + Maltohexaose | cytosol | 2.4.1.1 | CN82_RS12935 | -
MLTP1: Maltodextrin phosphorylase (maltopentaose) | maltopentaose + phosphate <=> D-Glucose 1-phosphate + Maltotetraose | cytosol | 2.4.1.1 | CN82_RS12935 | -
MLTP2: Maltodextrin phosphorylase (maltohexaose) | Maltohexaose + phosphate <=> D-Glucose 1-phosphate + maltopentaose | cytosol | 2.4.1.1 | CN82_RS12935 | -
AMY2e: Alpha-Amylase, Extracellular (Glygn2 -> Glygn4) | glycogen, structure 2 (glycogenin-1,6-{7[1,4-Glc], 4[1,4-Glc]}) + 8 H2O => 8 D-glucose + glycogen, structure 4 (glycogenin-1,6-{2[1,4-Glc], [1,4-Glc]}) | extracellular space | - | - | -
O16G1e: Oligo-1, 6-Glucosidase (Glygn4 -> Glygn5), Extracellular | glycogen, structure 4 (glycogenin-1,6-{2[1,4-Glc], [1,4-Glc]}) + H2O => D-glucose + glycogen, structure 5 (glycogenin-2[1,4-Glc]) | extracellular space | - | - | -
GAMYe: Glucoamylase, Extracellular (Glygn5 -> Malt) | glycogen, structure 5 (glycogenin-2[1,4-Glc]) + H2O => Tyr-194 of apo-glycogenin protein (primer for glycogen synthesis) + Maltose | extracellular space | - | - | -
BGLA: 1,4-beta-D-Glucan glucohydrolase | cellobiose + H2O => 2 D-glucose | cytosol | 3.2.1.21 | CN82_RS12440 or CN82_RS04530 | -
FFSD: beta-fructofuranosidase | H2O + Sucrose 6-phosphate => D-Fructose + D-Glucose 6-phosphate | cytosol | 3.2.1.26 | - | -
GLCS1: glycogen synthase (ADPGlc) | ADP alpha-D-glucoside(2-) => ADP + Glycogen + H+ | cytosol | 2.4.1.21 | CN82_RS08390 | -
GLCP: glycogen phosphorylase | Glycogen + phosphate => D-Glucose 1-phosphate | cytosol | - | CN82_RS12935 | -
MALT: Alpha-Glucosidase | H2O + Maltose => 2 D-glucose | cytosol | 3.2.1.20 | CN82_RS0102395 | -
MALT6PH: maltose-6-phosphate hydrolase | H2O + Maltose 6-phosphate => D-Glucose 6-phosphate + D-glucose | cytosol | 3.2.1.122 | - | -
TRE6PH: trehalose-6-phosphate hydrolase | H2O + alpha,alpha-Trehalose 6-phosphate => D-Glucose 6-phosphate + D-glucose | cytosol | 3.2.1.93 | CN82_RS11515 | -